De Novo Triacylglycerol Biosynthesis TG(22:0/22:2(13Z,16Z)/22:5(4Z,7Z,10Z,13Z,16Z)) (SMP0092279, PW093300)

Organism: Rattus norvegicus
Category: Metabolite Pathway / Metabolic
Propagated by homology from SMP0019889

Summary
A triglyceride (TG, triacylglycerol, TAG, or triacylglyceride) is an ester derived from glycerol and three fatty acids. Triglycerides are the main constituents of body fat in humans and other animals, as well as vegetable fat. They are also present in the blood to enable the bidirectional transference of adipose fat and blood glucose from the liver, and are a major component of human skin oils (Wikipedia). De novo biosynthesis of triglycerides is also known as the phosphatidic acid pathway, and it is mainly associated with the liver and adipose tissue. All membrane-localized enzymes are coloured dark green in the image. First, dihydroxyacetone phosphate (or glycerone phosphate) from glycolysis is used by the cytosolic enzyme glycerol-3-phosphate dehydrogenase [NAD(+)] to synthesize sn-glycerol 3-phosphate. Second, the mitochondrial outer membrane enzyme glycerol-3-phosphate acyltransferase esterifies an acyl-group to the sn-1 position of sn-glycerol 3-phosphate to form 1-acyl-sn-glycerol 3-phosphate (lysophosphatidic acid or LPA). The next three steps are localized to the endoplasmic reticulum membrane. The enzyme 1-acyl-sn-glycerol-3-phosphate acyltransferase converts LPA into phosphatidic acid (1,2-diacyl-sn-glycerol 3-phosphate) by esterifying an acyl-group to the sn-2 position of the glycerol backbone. Next, magnesium-dependent phosphatidate phosphatase catalyzes the conversion of phosphatidic acid into diacylglycerol. Last, the enzyme diacylglycerol O-acyltransferase synthesizes triacylglycerol from diacylglycerol and a fatty acyl-CoA.

Reactions and transport
1. NADH + Dihydroxyacetone phosphate + Hydrogen Ion => NAD + Glycerol 3-phosphate; enzyme: Glycerol-3-phosphate dehydrogenase [NAD(+)], cytoplasmic (Gpd1l)
2. Docosanoyl-CoA + Glycerol 3-phosphate => Coenzyme A + LPA(22:0/0:0); enzyme: Glycerol-3-phosphate acyltransferase 2, mitochondrial (Gpat2)
3. Transport: LPA(22:0/0:0) [Mitochondrial Outer Membrane] => LPA(22:0/0:0) [Endoplasmic Reticulum Membrane]
4. Docosadienoyl-CoA + LPA(22:0/0:0) => Coenzyme A + PA(22:0/22:2(13Z,16Z)); enzyme: 1-acylglycerol-3-phosphate O-acyltransferase 1
5. PA(22:0/22:2(13Z,16Z)) + Water => DG(22:0/22:2(13Z,16Z)/0:0) + Phosphate; enzyme: Lipin 2
6. Osbondoyl-CoA + DG(22:0/22:2(13Z,16Z)/0:0) => Coenzyme A + TG(22:0/22:2(13Z,16Z)/22:5(4Z,7Z,10Z,13Z,16Z)); enzyme: Diacylglycerol O-acyltransferase (Dgat1)

Linked pathways
Glycolysis via Dihydroxyacetone phosphate

Proteins
Glycerol-3-phosphate dehydrogenase [NAD(+)] (Gpd1l, D3ZAP9); Glycerol-3-phosphate acyltransferase 2, mitochondrial (Gpat2, D3ZI76); 1-acylglycerol-3-phosphate O-acyltransferase 1; Lipin 2; Diacylglycerol O-acyltransferase 1 (Dgat1, Q9ERM3)

Metabolites
Coenzyme A; DG(22:0/22:2(13Z,16Z)/0:0); Dihydroxyacetone phosphate; Docosadienoyl-CoA; Docosanoyl-CoA; Glycerol 3-phosphate; Hydrogen Ion; LPA(22:0/0:0); NAD; NADH; Osbondoyl-CoA; PA(22:0/22:2(13Z,16Z)); Phosphate; TG(22:0/22:2(13Z,16Z)/22:5(4Z,7Z,10Z,13Z,16Z)); Water

References
PMID 15057822, PMID 22673903